One subsystem of BC07LN_41 (blhansen/GEM_method_review), a genome-scale metabolic model of an organism or community that the file does not name: 13 reactions and 4 genes.
The model file names no subsystems; reactions are grouped by the subsystem or pathway that their identifiers have in BiGG, VMH, KEGG or MetaCyc, so a group may be only a fragment of its pathway.

1. choline phosphate intracellular transport
   choline phosphate(1-) [cytoplasm] <-> choline phosphate(1-) [Golgi apparatus]

2. CMP-Sia Golgi transport via CMP antiport
   CMP(2-) [Golgi apparatus] + CMP-N-acetyl-beta-neuraminate(2-) [cytoplasm] <-> CMP(2-) [cytoplasm] + CMP-N-acetyl-beta-neuraminate(2-) [Golgi apparatus]
   Genes: HGNC:11021

3. galactocerebroside intracellular transport
   N-acyl-beta-D-galactosylsphingosine [cytoplasm] <-> N-acyl-beta-D-galactosylsphingosine [Golgi apparatus]

4. GDP intracellular transport
   GDP(3-) [cytoplasm] <-> GDP(3-) [Golgi apparatus]

5. H2O transport, Golgi apparatus
   water [cytoplasm] <-> water [Golgi apparatus]

6. proton diffusion (Golgi)
   proton [Golgi apparatus] <-> proton [cytoplasm]

7. mannose efflux from Golgi apparatus
   D-mannose [Golgi apparatus] -> D-mannose [cytoplasm]

8. phosphate transport, Golgi apparatus
   hydrogenphosphate [Golgi apparatus] -> hydrogenphosphate [cytoplasm]

9. sphingomyelin intracellular transport
   sphingomyelin d18:1(1+) [cytoplasm] <-> sphingomyelin d18:1(1+) [Golgi apparatus]

10. UDP-Gal Golgi transport via CMP antiport
   UDP-D-galactose(2-) [cytoplasm] + UMP(2-) [Golgi apparatus] <-> UDP-D-galactose(2-) [Golgi apparatus] + UMP(2-) [cytoplasm]
   Genes: HGNC:11022

11. UDP-GlcNAc Golgi transport via CMP antiport
   UDP-N-acetyl-alpha-D-glucosamine(2-) [cytoplasm] + UMP(2-) [Golgi apparatus] <-> UDP-N-acetyl-alpha-D-glucosamine(2-) [Golgi apparatus] + UMP(2-) [cytoplasm]
   Genes: HGNC:20799

12. GDPFuc Golgi transport via CMP antiport
   GDP-L-fucose(2-) [cytoplasm] + GMP(2-) [Golgi apparatus] <-> GDP-L-fucose(2-) [Golgi apparatus] + GMP(2-) [cytoplasm]
   Genes: HGNC:20197

13. GMP transport (Golgi)
   GMP(2-) [cytoplasm] <-> GMP(2-) [Golgi apparatus]

Genes: HGNC:11021, HGNC:20197, HGNC:11022, HGNC:20799

Subsystem: Transport, Golgi Apparatus